One subsystem of F3R08 (sirno/niche_expansion_data), a genome-scale metabolic model of an organism or community that the file does not name: 149 reactions and 124 genes (part 1 of 2).
The model file names no subsystems; reactions are grouped by the subsystem or pathway that their identifiers have in BiGG, VMH, KEGG or MetaCyc, so a group may be only a fragment of its pathway.

1. 2-Acyl-sn-glycero-3-phosphoethanolamine (n-C12:0) transporter via facilitated diffusion (periplasm)
   2-Acyl-sn-glycero-3-phosphoethanolamine (n-C12:0) [periplasm] -> 2-Acyl-sn-glycero-3-phosphoethanolamine (n-C12:0) [cytosol]

2. 2-Acyl-sn-glycero-3-phosphoethanolamine (n-C14:0) transporter via facilitated diffusion (periplasm)
   2-Acyl-sn-glycero-3-phosphoethanolamine (n-C14:0) [periplasm] -> 2-Acyl-sn-glycero-3-phosphoethanolamine (n-C14:0) [cytosol]

3. 2-Acyl-sn-glycero-3-phosphoethanolamine (n-C14:1) transporter via facilitated diffusion (periplasm)
   2-Acyl-sn-glycero-3-phosphoethanolamine (n-C14:1) [periplasm] -> 2-Acyl-sn-glycero-3-phosphoethanolamine (n-C14:1) [cytosol]

4. 2-Acyl-sn-glycero-3-phosphoethanolamine (n-C16:0) transporter via facilitated diffusion (periplasm)
   2-Acyl-sn-glycero-3-phosphoethanolamine (n-C16:0) [periplasm] -> 2-Acyl-sn-glycero-3-phosphoethanolamine (n-C16:0) [cytosol]

5. 2-Acyl-sn-glycero-3-phosphoethanolamine (n-C16:1) transporter via facilitated diffusion (periplasm)
   2-Acyl-sn-glycero-3-phosphoethanolamine (n-C16:1) [periplasm] -> 2-Acyl-sn-glycero-3-phosphoethanolamine (n-C16:1) [cytosol]

6. 2-Acyl-sn-glycero-3-phosphoethanolamine (n-C18:0) transporter via facilitated diffusion (periplasm)
   2-Acyl-sn-glycero-3-phosphoethanolamine (n-C18:0) [periplasm] -> 2-Acyl-sn-glycero-3-phosphoethanolamine (n-C18:0) [cytosol]

7. 2-Acyl-sn-glycero-3-phosphoethanolamine (n-C18:1) transporter via facilitated diffusion (periplasm)
   2-Acyl-sn-glycero-3-phosphoethanolamine (n-C18:1) [periplasm] -> 2-Acyl-sn-glycero-3-phosphoethanolamine (n-C18:1) [cytosol]

8. 2-Acyl-sn-glycero-3-phosphoglycerol (n-C12:0) transporter via facilitated diffusion (periplasm)
   2-Acyl-sn-glycero-3-phosphoglycerol (n-C12:0) [periplasm] -> 2-Acyl-sn-glycero-3-phosphoglycerol (n-C12:0) [cytosol]

9. 2-Acyl-sn-glycero-3-phosphoglycerol (n-C14:0) transporter via facilitated diffusion (periplasm)
   2-Acyl-sn-glycero-3-phosphoglycerol (n-C14:0) [periplasm] -> 2-Acyl-sn-glycero-3-phosphoglycerol (n-C14:0) [cytosol]

10. 2-Acyl-sn-glycero-3-phosphoglycerol (n-C14:1) transporter via facilitated diffusion (periplasm)
   2-Acyl-sn-glycero-3-phosphoglycerol (n-C14:1) [periplasm] -> 2-Acyl-sn-glycero-3-phosphoglycerol (n-C14:1) [cytosol]

11. 2-Acyl-sn-glycero-3-phosphoglycerol (n-C16:0) transporter via facilitated diffusion (periplasm)
   2-Acyl-sn-glycero-3-phosphoglycerol (n-C16:0) [periplasm] -> 2-Acyl-sn-glycero-3-phosphoglycerol (n-C16:0) [cytosol]

12. 2-Acyl-sn-glycero-3-phosphoglycerol (n-C16:1) transporter via facilitated diffusion (periplasm)
   2-Acyl-sn-glycero-3-phosphoglycerol (n-C16:1) [periplasm] -> 2-Acyl-sn-glycero-3-phosphoglycerol (n-C16:1) [cytosol]

13. 2-Acyl-sn-glycero-3-phosphoglycerol (n-C18:0) transporter via facilitated diffusion (periplasm)
   2-Acyl-sn-glycero-3-phosphoglycerol (n-C18:0) [periplasm] -> 2-Acyl-sn-glycero-3-phosphoglycerol (n-C18:0) [cytosol]

14. 2-Acyl-sn-glycero-3-phosphoglycerol (n-C18:1) transporter via facilitated diffusion (periplasm)
   2-Acyl-sn-glycero-3-phosphoglycerol (n-C18:1) [periplasm] -> 2-Acyl-sn-glycero-3-phosphoglycerol (n-C18:1) [cytosol]

15. H+/Isovalerate symport (periplasm)
   H+ [periplasm] + 3-Methylbutanoic acid [periplasm] -> H+ [cytosol] + 3-Methylbutanoic acid [cytosol]
   Genes: SEED_fig_6666666_304738_peg_1003

16. Na+/Isovalerate symport (periplasm)
   Sodium [periplasm] + 3-Methylbutanoic acid [periplasm] -> Sodium [cytosol] + 3-Methylbutanoic acid [cytosol]
   Genes: SEED_fig_6666666_304738_peg_1003

17. 3OXOADPt LPAREN pp RPAREN
   H+ [periplasm] + 3-Oxoadipate [periplasm] <-> H+ [cytosol] + 3-Oxoadipate [cytosol]

18. Acetoacetate transport via proton symport  (periplasm)
   Acetoacetate [periplasm] + H+ [periplasm] <-> Acetoacetate [cytosol] + H+ [cytosol]
   Genes: SEED_fig_6666666_304738_peg_2730

19. N-Acetyl-D-glucosamine transport via PEP:Pyr PTS  (periplasm)
   Phosphoenolpyruvate [cytosol] + N-Acetyl-D-glucosamine [periplasm] -> N-Acetyl-D-glucosamine 6-phosphate [cytosol] + Pyruvate [cytosol]
   Genes: SEED_fig_6666666_304738_peg_935 or (SEED_fig_6666666_304738_peg_3497 and SEED_fig_6666666_304738_peg_935)

20. Pyruvate reversible transport via proton symport (periplasm)
   H+ [periplasm] + Pyruvate [periplasm] <-> H+ [cytosol] + Pyruvate [cytosol]
   Genes: SEED_fig_6666666_304738_peg_1003

21. Acetate reversible transport via proton symport (periplasm)
   Acetate [periplasm] + H+ [periplasm] <-> Acetate [cytosol] + H+ [cytosol]
   Genes: SEED_fig_6666666_304738_peg_1003

22. Na+/Acetate symport (periplasm)
   Acetate [periplasm] + Sodium [periplasm] <-> Acetate [cytosol] + Sodium [cytosol]
   Genes: SEED_fig_6666666_304738_peg_1003

23. Adenine transport via proton symport (reversible) (periplasm)
   Adenine [periplasm] + H+ [periplasm] <-> Adenine [cytosol] + H+ [cytosol]
   Genes: SEED_fig_6666666_304738_peg_2361

24. L-alanine transport via ABC system (periplasm)
   ATP [cytosol] + H2O [cytosol] + L-Alanine [periplasm] -> ADP [cytosol] + L-Alanine [cytosol] + H+ [cytosol] + Phosphate [cytosol]
   Genes: (SEED_fig_6666666_304738_peg_1878 and SEED_fig_6666666_304738_peg_1879 and SEED_fig_6666666_304738_peg_1882) or (SEED_fig_6666666_304738_peg_2067 and SEED_fig_6666666_304738_peg_3204 and SEED_fig_6666666_304738_peg_737) or (SEED_fig_6666666_304738_peg_1878 and SEED_fig_6666666_304738_peg_1879 and SEED_fig_6666666_304738_peg_1881 and SEED_fig_6666666_304738_peg_1882) or (SEED_fig_6666666_304738_peg_1878 and SEED_fig_6666666_304738_peg_1879 and SEED_fig_6666666_304738_peg_1881 and SEED_fig_6666666_304738_peg_3247)

25. D-alanyl-D-alanine (DalaDala) transport via ABC system (periplasm)
   ATP [cytosol] + H2O [cytosol] + D-Alanyl-D-alanine [periplasm] -> ADP [cytosol] + D-Alanyl-D-alanine [cytosol] + H+ [cytosol] + Phosphate [cytosol]
   Genes: (SEED_fig_6666666_304738_peg_2767 and SEED_fig_6666666_304738_peg_2768) or (SEED_fig_6666666_304738_peg_2767 and SEED_fig_6666666_304738_peg_2769) or (SEED_fig_6666666_304738_peg_2768 and SEED_fig_6666666_304738_peg_2769) or (SEED_fig_6666666_304738_peg_2767 and SEED_fig_6666666_304738_peg_2768 and SEED_fig_6666666_304738_peg_2769) or (SEED_fig_6666666_304738_peg_2767 and SEED_fig_6666666_304738_peg_2768 and SEED_fig_6666666_304738_peg_3542) or (SEED_fig_6666666_304738_peg_3067 and SEED_fig_6666666_304738_peg_3069 and SEED_fig_6666666_304738_peg_3070) or (SEED_fig_6666666_304738_peg_2767 and SEED_fig_6666666_304738_peg_2768 and SEED_fig_6666666_304738_peg_2769 and SEED_fig_6666666_304738_peg_3542) or (SEED_fig_6666666_304738_peg_3066 and SEED_fig_6666666_304738_peg_3067 and SEED_fig_6666666_304738_peg_3069 and SEED_fig_6666666_304738_peg_3070) or (SEED_fig_6666666_304738_peg_3066 and SEED_fig_6666666_304738_peg_3067 and SEED_fig_6666666_304738_peg_3068 and SEED_fig_6666666_304738_peg_3069 and SEED_fig_6666666_304738_peg_3070)

26. L-aspartate transport via ABC system (periplasm), EC 3.6.3.21
   ATP [cytosol] + H2O [cytosol] + L-Aspartate [periplasm] -> ADP [cytosol] + L-Aspartate [cytosol] + H+ [cytosol] + Phosphate [cytosol]
   Genes: SEED_fig_6666666_304738_peg_2030 or SEED_fig_6666666_304738_peg_3222 or (SEED_fig_6666666_304738_peg_2030 and SEED_fig_6666666_304738_peg_3840) or (SEED_fig_6666666_304738_peg_3222 and SEED_fig_6666666_304738_peg_3840) or (SEED_fig_6666666_304738_peg_188 and SEED_fig_6666666_304738_peg_189 and SEED_fig_6666666_304738_peg_190 and SEED_fig_6666666_304738_peg_191)

27. L-aspartate transport in via proton symport (periplasm)
   L-Aspartate [periplasm] + H+ [periplasm] -> L-Aspartate [cytosol] + H+ [cytosol]
   Genes: SEED_fig_6666666_304738_peg_2104

28. Butanol transport via proton symport (periplasm)
   H+ [periplasm] + Butanol [periplasm] <-> H+ [cytosol] + Butanol [cytosol]

29. Butanesulfonate transport via ABC system (periplasm)
   ATP [cytosol] + H2O [cytosol] + Butanesulfonate [periplasm] -> ADP [cytosol] + Butanesulfonate [cytosol] + H+ [cytosol] + Phosphate [cytosol]
   Genes: SEED_fig_6666666_304738_peg_1809 or SEED_fig_6666666_304738_peg_2004 or SEED_fig_6666666_304738_peg_2175 or SEED_fig_6666666_304738_peg_2353 or (SEED_fig_6666666_304738_peg_1809 and SEED_fig_6666666_304738_peg_2004) or (SEED_fig_6666666_304738_peg_1809 and SEED_fig_6666666_304738_peg_2175) or (SEED_fig_6666666_304738_peg_2004 and SEED_fig_6666666_304738_peg_2005) or (SEED_fig_6666666_304738_peg_1800 and SEED_fig_6666666_304738_peg_1809 and SEED_fig_6666666_304738_peg_2004) or (SEED_fig_6666666_304738_peg_1800 and SEED_fig_6666666_304738_peg_2004 and SEED_fig_6666666_304738_peg_2351) or (SEED_fig_6666666_304738_peg_1809 and SEED_fig_6666666_304738_peg_2175 and SEED_fig_6666666_304738_peg_2177) or (SEED_fig_6666666_304738_peg_2352 and SEED_fig_6666666_304738_peg_2353 and SEED_fig_6666666_304738_peg_3850)

30. Butyrate transport via proton symport, reversible (periplasm)
   Butyrate (n-C4:0) [periplasm] + H+ [periplasm] <-> Butyrate (n-C4:0) [cytosol] + H+ [cytosol]
   Genes: SEED_fig_6666666_304738_peg_1003 or SEED_fig_6666666_304738_peg_2730

31. Butyrate transport via sodium symport (periplasm)
   Butyrate (n-C4:0) [periplasm] + Sodium [periplasm] -> Butyrate (n-C4:0) [cytosol] + Sodium [cytosol]
   Genes: SEED_fig_6666666_304738_peg_1003

32. Calcium transport via ABC system (periplasm), EC 3.6.3.8
   ATP [cytosol] + H2O [cytosol] + Calcium [periplasm] -> ADP [cytosol] + Calcium [cytosol] + H+ [cytosol] + Phosphate [cytosol]
   Genes: SEED_fig_6666666_304738_peg_1598

33. L-Cysteinylglycine (Cys-Gly) transport via ABC system (periplasm)
   ATP [cytosol] + H2O [cytosol] + Cys-Gly [periplasm] -> ADP [cytosol] + Cys-Gly [cytosol] + H+ [cytosol] + Phosphate [cytosol]
   Genes: (SEED_fig_6666666_304738_peg_3067 and SEED_fig_6666666_304738_peg_3069 and SEED_fig_6666666_304738_peg_3070) or (SEED_fig_6666666_304738_peg_3066 and SEED_fig_6666666_304738_peg_3067 and SEED_fig_6666666_304738_peg_3069 and SEED_fig_6666666_304738_peg_3070) or (SEED_fig_6666666_304738_peg_3066 and SEED_fig_6666666_304738_peg_3067 and SEED_fig_6666666_304738_peg_3068 and SEED_fig_6666666_304738_peg_3069 and SEED_fig_6666666_304738_peg_3070)

34. CO2 transporter via diffusion (periplasm)
   CO2 [periplasm] <-> CO2 [cytosol]
   Genes: none (spontaneous)

35. P-cresol transport out via proton antiport (periplasm)
   P-Cresol [cytosol] + H+ [periplasm] -> H+ [cytosol] + P-Cresol [periplasm]

36. L-carnitine transport via ABC system (periplasm)
   ATP [cytosol] + H2O [cytosol] + L-Carnitine [periplasm] -> ADP [cytosol] + L-Carnitine [cytosol] + H+ [cytosol] + Phosphate [cytosol]
   Genes: SEED_fig_6666666_304738_peg_1665 or (SEED_fig_6666666_304738_peg_1664 and SEED_fig_6666666_304738_peg_1665)

37. L-carnitine outward transport (H+ antiport)
   L-Carnitine [periplasm] + H+ [periplasm] <-> L-Carnitine [cytosol] + H+ [cytosol]
   Genes: SEED_fig_6666666_304738_peg_3905

38. D-carnitine transport via ABC system (periplasm)
   ATP [cytosol] + H2O [cytosol] + D-Carnitine [periplasm] -> ADP [cytosol] + D-Carnitine [cytosol] + H+ [cytosol] + Phosphate [cytosol]
   Genes: SEED_fig_6666666_304738_peg_1665 or (SEED_fig_6666666_304738_peg_1664 and SEED_fig_6666666_304738_peg_1665)

39. D-carnitine outward transport (H+ antiport)
   D-Carnitine [periplasm] + H+ [periplasm] <-> D-Carnitine [cytosol] + H+ [cytosol]
   Genes: SEED_fig_6666666_304738_peg_3905

40. Chromate transport via ABC system (periplasm)
   ATP [cytosol] + H2O [cytosol] + Chromate [periplasm] -> ADP [cytosol] + H+ [cytosol] + Phosphate [cytosol] + Chromate [cytosol]
   Genes: SEED_fig_6666666_304738_peg_3906

41. Cytosine transport in via proton symport (periplasm)
   Cytosine [periplasm] + H+ [periplasm] -> Cytosine [cytosol] + H+ [cytosol]
   Genes: SEED_fig_6666666_304738_peg_2169

42. Crotonobetaine transport via ABC system (periplasm)
   ATP [cytosol] + H2O [cytosol] + Crotonobetaine [periplasm] -> ADP [cytosol] + Crotonobetaine [cytosol] + H+ [cytosol] + Phosphate [cytosol]
   Genes: SEED_fig_6666666_304738_peg_1665 or (SEED_fig_6666666_304738_peg_1664 and SEED_fig_6666666_304738_peg_1665)

43. Cronobetaine outward transport (H+ antiport)
   Crotonobetaine [periplasm] + H+ [periplasm] <-> Crotonobetaine [cytosol] + H+ [cytosol]
   Genes: SEED_fig_6666666_304738_peg_3905

44. Copper transport via ABC system (periplasm), EC 3.6.3.4
   ATP [cytosol] + H2O [cytosol] + Cu2+ [periplasm] -> ADP [cytosol] + Cu2+ [cytosol] + H+ [cytosol] + Phosphate [cytosol]
   Genes: SEED_fig_6666666_304738_peg_1567

45. D-alanine transport in via proton symport (periplasm)
   D-Alanine [periplasm] + H+ [periplasm] -> D-Alanine [cytosol] + H+ [cytosol]

46. Ethanesulfonate transport via ABC system (periplasm)
   ATP [cytosol] + H2O [cytosol] + Ethanesulfonate [periplasm] -> ADP [cytosol] + Ethanesulfonate [cytosol] + H+ [cytosol] + Phosphate [cytosol]
   Genes: SEED_fig_6666666_304738_peg_1809 or SEED_fig_6666666_304738_peg_2004 or SEED_fig_6666666_304738_peg_2352 or SEED_fig_6666666_304738_peg_2353 or (SEED_fig_6666666_304738_peg_1809 and SEED_fig_6666666_304738_peg_2004) or (SEED_fig_6666666_304738_peg_2004 and SEED_fig_6666666_304738_peg_2005) or (SEED_fig_6666666_304738_peg_1800 and SEED_fig_6666666_304738_peg_1809 and SEED_fig_6666666_304738_peg_2004) or (SEED_fig_6666666_304738_peg_1800 and SEED_fig_6666666_304738_peg_2004 and SEED_fig_6666666_304738_peg_2351) or (SEED_fig_6666666_304738_peg_2004 and SEED_fig_6666666_304738_peg_2005 and SEED_fig_6666666_304738_peg_3117) or (SEED_fig_6666666_304738_peg_2352 and SEED_fig_6666666_304738_peg_2353 and SEED_fig_6666666_304738_peg_3850)

47. Ethanol reversible transport via diffusion (periplasm)
   Ethanol [periplasm] <-> Ethanol [cytosol]
   Genes: none (spontaneous)

48. Iron (III) transport via ABC system (GTP) (periplasm)
   GTP [cytosol] + H2O [cytosol] + Fe3+ [periplasm] -> Fe3+ [cytosol] + GDP [cytosol] + H+ [cytosol] + Phosphate [cytosol]
   Genes: SEED_fig_6666666_304738_peg_2605

49. Enterochelin transport2 via ABC system periplasm
   ATP [cytosol] + Enterochelin [cytosol] + H2O [cytosol] -> ADP [cytosol] + H+ [cytosol] + Phosphate [cytosol] + Enterochelin [periplasm]
   Genes: SEED_fig_6666666_304738_peg_2655

50. Formamide transport
   Formamide [cytosol] <-> Formamide [periplasm]

51. Sn-glycerol-3-phosphoethanolamine transport via ABC system (periplasm)
   ATP [cytosol] + H2O [cytosol] + Sn-Glycero-3-phosphoethanolamine [periplasm] -> ADP [cytosol] + Sn-Glycero-3-phosphoethanolamine [cytosol] + H+ [cytosol] + Phosphate [cytosol]
   Genes: SEED_fig_6666666_304738_peg_222

52. Sn-glycerol-3-phosphoglycerol transport via ABC system (periplasm)
   ATP [cytosol] + H2O [cytosol] + Glycerophosphoglycerol [periplasm] -> ADP [cytosol] + Glycerophosphoglycerol [cytosol] + H+ [cytosol] + Phosphate [cytosol]
   Genes: SEED_fig_6666666_304738_peg_222

53. D-glucose transport via ABC system (periplasm), EC 3.6.3.17
   ATP [cytosol] + H2O [cytosol] + D-Glucose [periplasm] -> ADP [cytosol] + D-Glucose [cytosol] + H+ [cytosol] + Phosphate [cytosol]
   Genes: SEED_fig_6666666_304738_peg_3206 or (SEED_fig_6666666_304738_peg_222 and SEED_fig_6666666_304738_peg_3149)

54. D-glucose transport via PEP:Pyr PTS (periplasm)
   Phosphoenolpyruvate [cytosol] + D-Glucose [periplasm] -> D-Glucose 6-phosphate [cytosol] + Pyruvate [cytosol]
   Genes: SEED_fig_6666666_304738_peg_935 or (SEED_fig_6666666_304738_peg_3497 and SEED_fig_6666666_304738_peg_935)

55. L-glutamate transport via ABC system (periplasm), EC 3.6.3.21
   ATP [cytosol] + H2O [cytosol] + L-Glutamate [periplasm] -> ADP [cytosol] + L-Glutamate [cytosol] + H+ [cytosol] + Phosphate [cytosol]
   Genes: SEED_fig_6666666_304738_peg_2030 or SEED_fig_6666666_304738_peg_3222 or (SEED_fig_6666666_304738_peg_2030 and SEED_fig_6666666_304738_peg_3840) or (SEED_fig_6666666_304738_peg_3222 and SEED_fig_6666666_304738_peg_3840) or (SEED_fig_6666666_304738_peg_188 and SEED_fig_6666666_304738_peg_189 and SEED_fig_6666666_304738_peg_190 and SEED_fig_6666666_304738_peg_191)

56. L-glutamate transport via proton symport, reversible (periplasm)
   L-Glutamate [periplasm] + H+ [periplasm] <-> L-Glutamate [cytosol] + H+ [cytosol]
   Genes: SEED_fig_6666666_304738_peg_2104 or (SEED_fig_6666666_304738_peg_1710 and SEED_fig_6666666_304738_peg_1711)

57. Glycine betaine transport via ABC system (periplasm)
   ATP [cytosol] + H2O [cytosol] + Glycine betaine [periplasm] -> ADP [cytosol] + Glycine betaine [cytosol] + H+ [cytosol] + Phosphate [cytosol]
   Genes: SEED_fig_6666666_304738_peg_1800 and SEED_fig_6666666_304738_peg_387

58. Glycine betaine transport via proton symport (periplasm)
   Glycine betaine [periplasm] + H+ [periplasm] -> Glycine betaine [cytosol] + H+ [cytosol]
   Genes: SEED_fig_6666666_304738_peg_3905

59. Sn-Glycerol 3-phosphate transport via ABC system (periplasm), EC 3.6.3.20
   ATP [cytosol] + H2O [cytosol] + Glycerol 3-phosphate [periplasm] -> ADP [cytosol] + Glycerol 3-phosphate [cytosol] + H+ [cytosol] + Phosphate [cytosol]
   Genes: SEED_fig_6666666_304738_peg_222

60. Glycerol transport via channel (periplasm)
   Glycerol [cytosol] <-> Glycerol [periplasm]
   Genes: none (spontaneous)

61. H2O transport via diffusion (periplasm)
   H2O [periplasm] <-> H2O [cytosol]
   Genes: none (spontaneous)

62. Hydrogen transport diffusion (periplasm)
   H2 [periplasm] <-> H2 [cytosol]
   Genes: none (spontaneous)

63. Hexanoate transport via proton symport, reversible (periplasm)
   H+ [periplasm] + Hexanoate (n-C6:0) [periplasm] <-> H+ [cytosol] + Hexanoate (n-C6:0) [cytosol]
   Genes: SEED_fig_6666666_304738_peg_2730

64. L-histidine transport via ABC system (periplasm), EC 3.6.3.21
   ATP [cytosol] + H2O [cytosol] + L-Histidine [periplasm] -> ADP [cytosol] + H+ [cytosol] + L-Histidine [cytosol] + Phosphate [cytosol]
   Genes: SEED_fig_6666666_304738_peg_1906 or SEED_fig_6666666_304738_peg_3841 or (SEED_fig_6666666_304738_peg_1904 and SEED_fig_6666666_304738_peg_1906) or (SEED_fig_6666666_304738_peg_2067 and SEED_fig_6666666_304738_peg_3204 and SEED_fig_6666666_304738_peg_737) or (SEED_fig_6666666_304738_peg_188 and SEED_fig_6666666_304738_peg_189 and SEED_fig_6666666_304738_peg_190 and SEED_fig_6666666_304738_peg_191)

65. L-histidine reversible transport via proton symport (periplasm)
   H+ [periplasm] + L-Histidine [periplasm] <-> H+ [cytosol] + L-Histidine [cytosol]

66. L-isoleucine transport via ABC system (periplasm)
   ATP [cytosol] + H2O [cytosol] + L-Isoleucine [periplasm] -> ADP [cytosol] + H+ [cytosol] + L-Isoleucine [cytosol] + Phosphate [cytosol]
   Genes: (SEED_fig_6666666_304738_peg_1878 and SEED_fig_6666666_304738_peg_1879 and SEED_fig_6666666_304738_peg_1882) or (SEED_fig_6666666_304738_peg_2221 and SEED_fig_6666666_304738_peg_2223 and SEED_fig_6666666_304738_peg_3250) or (SEED_fig_6666666_304738_peg_1878 and SEED_fig_6666666_304738_peg_1879 and SEED_fig_6666666_304738_peg_1881 and SEED_fig_6666666_304738_peg_1882) or (SEED_fig_6666666_304738_peg_1878 and SEED_fig_6666666_304738_peg_1879 and SEED_fig_6666666_304738_peg_1881 and SEED_fig_6666666_304738_peg_3247) or (SEED_fig_6666666_304738_peg_188 and SEED_fig_6666666_304738_peg_189 and SEED_fig_6666666_304738_peg_190 and SEED_fig_6666666_304738_peg_191) or (SEED_fig_6666666_304738_peg_1878 and SEED_fig_6666666_304738_peg_1879 and SEED_fig_6666666_304738_peg_1880 and SEED_fig_6666666_304738_peg_1881 and SEED_fig_6666666_304738_peg_1882) or (SEED_fig_6666666_304738_peg_2219 and SEED_fig_6666666_304738_peg_2220 and SEED_fig_6666666_304738_peg_2221 and SEED_fig_6666666_304738_peg_2222 and SEED_fig_6666666_304738_peg_2223)

67. Isethionate transport via ABC system (periplasm)
   ATP [cytosol] + H2O [cytosol] + Isethionic acid [periplasm] -> ADP [cytosol] + H+ [cytosol] + Isethionic acid [cytosol] + Phosphate [cytosol]
   Genes: SEED_fig_6666666_304738_peg_1809 or SEED_fig_6666666_304738_peg_2004 or SEED_fig_6666666_304738_peg_2175 or SEED_fig_6666666_304738_peg_2352 or SEED_fig_6666666_304738_peg_2353 or (SEED_fig_6666666_304738_peg_1809 and SEED_fig_6666666_304738_peg_2004) or (SEED_fig_6666666_304738_peg_1809 and SEED_fig_6666666_304738_peg_2175) or (SEED_fig_6666666_304738_peg_2004 and SEED_fig_6666666_304738_peg_2005) or (SEED_fig_6666666_304738_peg_1800 and SEED_fig_6666666_304738_peg_1809 and SEED_fig_6666666_304738_peg_2004) or (SEED_fig_6666666_304738_peg_1800 and SEED_fig_6666666_304738_peg_2004 and SEED_fig_6666666_304738_peg_2351) or (SEED_fig_6666666_304738_peg_1809 and SEED_fig_6666666_304738_peg_2175 and SEED_fig_6666666_304738_peg_2177) or (SEED_fig_6666666_304738_peg_2004 and SEED_fig_6666666_304738_peg_2005 and SEED_fig_6666666_304738_peg_3117) or (SEED_fig_6666666_304738_peg_2352 and SEED_fig_6666666_304738_peg_2353 and SEED_fig_6666666_304738_peg_3850)

68. KDO(2)-lipid IV A transport via ABC system (periplasm)
   ATP [cytosol] + H2O [cytosol] + KDO(2)-lipid IV(A) [cytosol] -> ADP [cytosol] + H+ [cytosol] + Phosphate [cytosol] + KDO(2)-lipid IV(A) [periplasm]
   Genes: SEED_fig_6666666_304738_peg_1294 or SEED_fig_6666666_304738_peg_2655

69. Lactose transport via proton aniport (periplasm)
   Lactose [cytosol] + H+ [periplasm] -> H+ [cytosol] + Lactose [periplasm]
   Genes: SEED_fig_6666666_304738_peg_2041

70. L-cysteate transport via ABC system (periplasm)
   ATP [cytosol] + H2O [cytosol] + L-Cysteate [periplasm] -> ADP [cytosol] + H+ [cytosol] + Phosphate [cytosol] + L-Cysteate [cytosol]
   Genes: SEED_fig_6666666_304738_peg_2353 or (SEED_fig_6666666_304738_peg_2352 and SEED_fig_6666666_304738_peg_2353 and SEED_fig_6666666_304738_peg_3850)

71. L-leucine transport via ABC system (periplasm)
   ATP [cytosol] + H2O [cytosol] + L-Leucine [periplasm] -> ADP [cytosol] + H+ [cytosol] + L-Leucine [cytosol] + Phosphate [cytosol]
   Genes: (SEED_fig_6666666_304738_peg_1878 and SEED_fig_6666666_304738_peg_1879 and SEED_fig_6666666_304738_peg_1882) or (SEED_fig_6666666_304738_peg_2067 and SEED_fig_6666666_304738_peg_3204 and SEED_fig_6666666_304738_peg_737) or (SEED_fig_6666666_304738_peg_2221 and SEED_fig_6666666_304738_peg_2223 and SEED_fig_6666666_304738_peg_3250) or (SEED_fig_6666666_304738_peg_1878 and SEED_fig_6666666_304738_peg_1879 and SEED_fig_6666666_304738_peg_1880 and SEED_fig_6666666_304738_peg_1881) or (SEED_fig_6666666_304738_peg_1878 and SEED_fig_6666666_304738_peg_1879 and SEED_fig_6666666_304738_peg_1881 and SEED_fig_6666666_304738_peg_1882) or (SEED_fig_6666666_304738_peg_1878 and SEED_fig_6666666_304738_peg_1879 and SEED_fig_6666666_304738_peg_1881 and SEED_fig_6666666_304738_peg_3247) or (SEED_fig_6666666_304738_peg_188 and SEED_fig_6666666_304738_peg_189 and SEED_fig_6666666_304738_peg_190 and SEED_fig_6666666_304738_peg_191) or (SEED_fig_6666666_304738_peg_1878 and SEED_fig_6666666_304738_peg_1879 and SEED_fig_6666666_304738_peg_1880 and SEED_fig_6666666_304738_peg_1881 and SEED_fig_6666666_304738_peg_1882) or (SEED_fig_6666666_304738_peg_2219 and SEED_fig_6666666_304738_peg_2220 and SEED_fig_6666666_304738_peg_2221 and SEED_fig_6666666_304738_peg_2222 and SEED_fig_6666666_304738_peg_2223)

72. Methanol reversible transport via diffusion (periplasm)
   Methanol [periplasm] <-> Methanol [cytosol]
   Genes: none (spontaneous)

73. L-methionine transport via ABC system (periplasm)
   ATP [cytosol] + H2O [cytosol] + L-Methionine [periplasm] -> ADP [cytosol] + H+ [cytosol] + L-Methionine [cytosol] + Phosphate [cytosol]
   Genes: SEED_fig_6666666_304738_peg_3397 or (SEED_fig_6666666_304738_peg_3395 and SEED_fig_6666666_304738_peg_3397) or (SEED_fig_6666666_304738_peg_188 and SEED_fig_6666666_304738_peg_189 and SEED_fig_6666666_304738_peg_190 and SEED_fig_6666666_304738_peg_191)

74. Manganese (Mn+2) transport in via proton symport (periplasm)
   H+ [periplasm] + Mn2+ [periplasm] -> H+ [cytosol] + Mn2+ [cytosol]
   Genes: SEED_fig_6666666_304738_peg_3473

75. Methanesulfonate transport via ABC system (periplasm)
   ATP [cytosol] + H2O [cytosol] + Methanesulfonate [periplasm] -> ADP [cytosol] + H+ [cytosol] + Methanesulfonate [cytosol] + Phosphate [cytosol]
   Genes: SEED_fig_6666666_304738_peg_1809 or SEED_fig_6666666_304738_peg_2004 or SEED_fig_6666666_304738_peg_2352 or SEED_fig_6666666_304738_peg_2353 or (SEED_fig_6666666_304738_peg_1809 and SEED_fig_6666666_304738_peg_2004) or (SEED_fig_6666666_304738_peg_2004 and SEED_fig_6666666_304738_peg_2005) or (SEED_fig_6666666_304738_peg_1800 and SEED_fig_6666666_304738_peg_1809 and SEED_fig_6666666_304738_peg_2004) or (SEED_fig_6666666_304738_peg_1800 and SEED_fig_6666666_304738_peg_2004 and SEED_fig_6666666_304738_peg_2351) or (SEED_fig_6666666_304738_peg_2004 and SEED_fig_6666666_304738_peg_2005 and SEED_fig_6666666_304738_peg_3117) or (SEED_fig_6666666_304738_peg_2352 and SEED_fig_6666666_304738_peg_2353 and SEED_fig_6666666_304738_peg_3850)

76. Nitrate transport via ABC system (periplasm), EC 3.6.3.26
   ATP [cytosol] + H2O [cytosol] + Nitrate [periplasm] -> ADP [cytosol] + H+ [cytosol] + Nitrate [cytosol] + Phosphate [cytosol]
   Genes: SEED_fig_6666666_304738_peg_2772 and SEED_fig_6666666_304738_peg_2774

77. Ornithine transport via ABC system (periplasm), EC 3.6.3.21
   ATP [cytosol] + H2O [cytosol] + Ornithine [periplasm] -> ADP [cytosol] + H+ [cytosol] + Ornithine [cytosol] + Phosphate [cytosol]
   Genes: SEED_fig_6666666_304738_peg_1906 or (SEED_fig_6666666_304738_peg_1904 and SEED_fig_6666666_304738_peg_1906) or (SEED_fig_6666666_304738_peg_1903 and SEED_fig_6666666_304738_peg_1904 and SEED_fig_6666666_304738_peg_1905 and SEED_fig_6666666_304738_peg_1906)

78. Phosphatidate transport via ABC system (n-C12:0, periplasm)
   ATP [cytosol] + H2O [cytosol] + 1,2-didodecanoyl-sn-glycerol 3-phosphate [cytosol] -> ADP [cytosol] + H+ [cytosol] + Phosphate [cytosol] + 1,2-didodecanoyl-sn-glycerol 3-phosphate [periplasm]
   Genes: SEED_fig_6666666_304738_peg_1294 or SEED_fig_6666666_304738_peg_2655

79. Phosphatidate transport via ABC system (n-C14:0, periplasm)
   ATP [cytosol] + H2O [cytosol] + 1,2-ditetradecanoyl-sn-glycerol 3-phosphate [cytosol] -> ADP [cytosol] + H+ [cytosol] + Phosphate [cytosol] + 1,2-ditetradecanoyl-sn-glycerol 3-phosphate [periplasm]
   Genes: SEED_fig_6666666_304738_peg_1294 or SEED_fig_6666666_304738_peg_2655

80. Phosphatidate transport via ABC system (n-C14:1, periplasm)
   ATP [cytosol] + H2O [cytosol] + 1,2-ditetradec-7-enoyl-sn-glycerol 3-phosphate [cytosol] -> ADP [cytosol] + H+ [cytosol] + Phosphate [cytosol] + 1,2-ditetradec-7-enoyl-sn-glycerol 3-phosphate [periplasm]
   Genes: SEED_fig_6666666_304738_peg_1294 or SEED_fig_6666666_304738_peg_2655

81. Phosphatidate transport via ABC system (n-C16:0, periplasm)
   ATP [cytosol] + H2O [cytosol] + 1,2-dihexadecanoyl-sn-glycerol 3-phosphate [cytosol] -> ADP [cytosol] + H+ [cytosol] + Phosphate [cytosol] + 1,2-dihexadecanoyl-sn-glycerol 3-phosphate [periplasm]
   Genes: SEED_fig_6666666_304738_peg_1294 or SEED_fig_6666666_304738_peg_2655

Subsystem: Transport, Inner Membrane